A KEGG organism pathway
Organism: Klebsiella sp. X13 (Prokaryotes > Bacteria > Enterobacteria > Klebsiella)
The steps and any description are KEGG's general ones. This genome's genes are matched to them by orthology.

[Genes]
- DSD31_04235: 5-formyltetrahydrofolate cyclo-ligase [K01934; EC 6.3.3.2]
- DSD31_21650: type 3 dihydrofolate reductase [K00287; EC 1.5.1.3]
- DSD31_06475: serine hydroxymethyltransferase [K00600; EC 2.1.2.1]
- DSD31_04855: thymidylate synthase [K00560; EC 2.1.1.45]
- DSD31_20305: homocysteine S-methyltransferase [K00547; EC 2.1.1.10]
- DSD31_24365: methionine synthase [K00548; EC 2.1.1.13]

Name of this pathway: Folate transport and metabolism - Klebsiella sp. X13
KEGG pathway rao04981
Class: Organismal Systems > Digestive system
